XR_BF (itsamit/BovineGut): Histidine metabolism
Organism: an organism or community that the file does not name
27 reactions and 25 genes.
The model file names no subsystems; reactions are grouped by the subsystem or pathway that their identifiers have in BiGG, VMH, KEGG or MetaCyc, so a group may be only a fragment of its pathway.

reaction | equation | compartment | EC | gene rule | PMID
5-Amino-2-oxopentanoate:2-oxoglutarate aminotransferase | L-histidinol-phosphate + 2-Oxoglutarate <-> imidazole acetol-phosphate + L-Glutamate | c0bf | 2.6.1.9 | (fig|6666666.1032887.peg.1910 or fig|6666666.1032887.peg.3598) and unknown gene | -
N-Formimino-L-glutamate formiminohydrolase | L-Glutamate + Formamide -> H2O + N-Formimino-L-glutamate | c0bf | 3.5.3.8 | fig|6666666.1032887.peg.2771 | -
5-Formiminotetrahydrofolate:L-glutamate N-formiminotransferase | L-Glutamate + 5-Formiminotetrahydrofolate <-> Tetrahydrofolate + N-Formimino-L-glutamate | c0bf | 2.1.2.5 | fig|6666666.1032887.peg.3832 | -
1 5 phospho D ribosyl ATP diphosphate phospho alpha D ribosyl transferase | ATP + PRPP -> Phosphoribosyl-ATP + PPi + H+ | c0bf | 2.4.2.17 | unknown gene and (fig|6666666.1032887.peg.2285) | -
Phosphoribosyl-ATP pyrophosphohydrolase | H2O + Phosphoribosyl-ATP -> PPi + 2 H+ + Phosphoribosyl-AMP | c0bf | 3.6.1.31 | (fig|6666666.1032887.peg.2289) and (fig|6666666.1032887.peg.2289) | -
1-(5-phospho-D-ribosyl)-AMP 1,6-hydrolase | Phosphoribosyl-AMP + H2O <-> phosphoribosylformiminoaicar-phosphate | c0bf | 3.5.4.19 | (fig|6666666.1032887.peg.2289) and (fig|6666666.1032887.peg.2289) | -
N 5 Phospho D ribosylformimino 5 amino 1 5 phospho D ribosyl 4 imidazolecarboxamide ketol isomerase | H+ + phosphoribosylformiminoaicar-phosphate <-> phosphoribulosylformimino-AICAR-phosphate | c0bf | 5.3.1.16 | fig|6666666.1032887.peg.3073 | -
Imidazole-glycerol-3-phosphate synthase | L-Glutamine + phosphoribulosylformimino-AICAR-phosphate -> D-erythro-imidazol-glycerol-phosphate + AICAR + L-Glutamate + 2 H+ | c0bf | 2.4.2.-, 4.1.3.-, 4.3.2.10 | (fig|6666666.1032887.peg.918) and unknown gene | -
D-erythro-1-(Imidazol-4-yl)glycerol 3-phosphate hydro-lyase | D-erythro-imidazol-glycerol-phosphate -> H2O + imidazole acetol-phosphate | c0bf | 4.2.1.19 | fig|6666666.1032887.peg.2288 or fig|6666666.1032887.peg.730 | -
L-Histidinol-phosphate phosphohydrolase | H2O + L-histidinol-phosphate -> L-Histidinol + Phosphate | c0bf | 3.1.3.15 | fig|6666666.1032887.peg.2665 or fig|6666666.1032887.peg.586 | -
L-Histidinol:NAD+ oxidoreductase | NAD + L-Histidinol <-> L-Histidinal + NADH + H+ | c0bf | 1.1.1.23 | fig|6666666.1032887.peg.2287 or fig|6666666.1032887.peg.2287 | -
L-Histidinal:NAD+ oxidoreductase | H2O + NAD + L-Histidinal -> L-Histidine + NADH + 2 H+ | c0bf | 1.1.1.23 | fig|6666666.1032887.peg.2287 or fig|6666666.1032887.peg.2287 | -
4-imidazolone-5-propanoate amidohydrolase | 4-Imidazolone-5-propanoate + H2O + H+ -> N-Formimino-L-glutamate | c0bf | 3.5.2.7 | fig|6666666.1032887.peg.1537 | -
N-Formyl-L-aspartate amidohydrolase | N-Formyl-L-aspartate + H2O <-> L-Aspartate + Formate | c0bf | 3.5.1.15, 3.5.1.8 | fig|6666666.1032887.peg.434 | -
Imidazole acetaldehyde:NAD+ oxidoreductase | Imidazole acetaldehyde + H2O + NAD -> 4-Imidazoleacetate + NADH + 2 H+ | c0bf | 1.2.1.3 | fig|6666666.1032887.peg.4136 | -
5-Amino-2-oxopentanoate:2-oxoglutarate aminotransferase | 2-Oxoglutarate + L-histidinol-phosphate <-> imidazole acetol-phosphate + L-Glutamate | c0pr | 2.6.1.9 | fig|6666666.670881.peg.392 and fig|6666666.670881.peg.3043 | -
N-Formimino-L-glutamate formiminohydrolase | L-Glutamate + Formamide -> N-Formimino-L-glutamate + H2O | c0pr | 3.5.3.8 | fig|6666666.670881.peg.1799 | -
5-Formiminotetrahydrofolate:L-glutamate N-formiminotransferase | 5-Formiminotetrahydrofolate + L-Glutamate <-> Tetrahydrofolate + N-Formimino-L-glutamate | c0pr | 2.1.2.5 | fig|6666666.670881.peg.230 | -
L-Histidinol-phosphate phosphohydrolase | H2O + L-histidinol-phosphate -> L-Histidinol + Phosphate | c0pr | 3.1.3.15 | fig|6666666.670881.peg.463 | -
L-Histidinol:NAD+ oxidoreductase | NAD + L-Histidinol <-> L-Histidinal + NADH + H+ | c0pr | 1.1.1.23 | fig|6666666.670881.peg.393 or fig|6666666.670881.peg.393 | -
L-Histidinal:NAD+ oxidoreductase | H2O + NAD + L-Histidinal -> L-Histidine + NADH + 2 H+ | c0pr | 1.1.1.23 | fig|6666666.670881.peg.393 or fig|6666666.670881.peg.393 | -
1 5 phospho D ribosyl ATP diphosphate phospho alpha D ribosyl transferase | PRPP + ATP -> H+ + Phosphoribosyl-ATP + PPi | c0pr | 2.4.2.17 | unknown gene | -
Phosphoribosyl-ATP pyrophosphohydrolase | Phosphoribosyl-ATP + H2O -> PPi + 2 H+ + Phosphoribosyl-AMP | c0pr | 3.6.1.31 | fig|6666666.670881.peg.490 and fig|6666666.670881.peg.490 | -
1-(5-phospho-D-ribosyl)-AMP 1,6-hydrolase | Phosphoribosyl-AMP + H2O <-> phosphoribosylformiminoaicar-phosphate | c0pr | 3.5.4.19 | fig|6666666.670881.peg.490 and fig|6666666.670881.peg.490 | -
N 5 Phospho D ribosylformimino 5 amino 1 5 phospho D ribosyl 4 imidazolecarboxamide ketol isomerase | H+ + phosphoribosylformiminoaicar-phosphate <-> phosphoribulosylformimino-AICAR-phosphate | c0pr | 5.3.1.16 | fig|6666666.670881.peg.492 | -
Imidazole-glycerol-3-phosphate synthase | L-Glutamine + phosphoribulosylformimino-AICAR-phosphate -> D-erythro-imidazol-glycerol-phosphate + AICAR + L-Glutamate + 2 H+ | c0pr | 2.4.2.-, 4.1.3.-, 4.3.2.10 | fig|6666666.670881.peg.491 and unknown gene | -
D-erythro-1-(Imidazol-4-yl)glycerol 3-phosphate hydro-lyase | D-erythro-imidazol-glycerol-phosphate -> H2O + imidazole acetol-phosphate | c0pr | 4.2.1.19 | fig|6666666.670881.peg.463 | -

Genes: fig|6666666.1032887.peg.1910, fig|6666666.1032887.peg.3598, fig|6666666.1032887.peg.2285, fig|6666666.1032887.peg.2665, fig|6666666.1032887.peg.586, fig|6666666.1032887.peg.2287, fig|6666666.1032887.peg.2289, fig|6666666.1032887.peg.3073, fig|6666666.1032887.peg.1537, fig|6666666.1032887.peg.434, fig|6666666.1032887.peg.918, fig|6666666.1032887.peg.4136, fig|6666666.1032887.peg.2771, fig|6666666.1032887.peg.2288, fig|6666666.1032887.peg.730, fig|6666666.1032887.peg.3832, fig|6666666.670881.peg.392, fig|6666666.670881.peg.3043, fig|6666666.670881.peg.463, fig|6666666.670881.peg.393, fig|6666666.670881.peg.490, fig|6666666.670881.peg.492, fig|6666666.670881.peg.491, fig|6666666.670881.peg.1799, fig|6666666.670881.peg.230